One subsystem of Fig3A_workspace (cristalzucsd/Achromobacter_xylosoxidans), a genome-scale metabolic model of Achromobacter: 4 reactions and 8 genes.
The model file names no subsystems; reactions are grouped by the subsystem or pathway that their identifiers have in BiGG, VMH, KEGG or MetaCyc, so a group may be only a fragment of its pathway.

1. Glutathione peroxidase, EC 1.11.1.9
   2 Reduced glutathione + Hydrogen peroxide => Oxidized glutathione + 2 H2O  (extracellular space)
   Genes: G_fig_222_273_peg_2704

2. Glutathione peridoxase, EC 1.11.1.9
   2 Reduced glutathione + Hydrogen peroxide => Oxidized glutathione + 2 H2O  (cytosol)
   Genes: G_fig_222_273_peg_1340 or G_fig_222_273_peg_2704

3. Glutathione hydralase (periplasmic), EC 3.4.19.13
   Reduced glutathione + H2O => Cys Gly + L-Glutamate  (cytosol)
   Genes: G_fig_222_273_peg_1310 or G_fig_222_273_peg_4878

4. 5-Oxoproline amidohydrolase (ATP-hydrolysing) (ir), EC 3.5.2.9
   5-Oxoproline + ATP + 2 H2O => ADP + L-Glutamate + H+ + Phosphate  (cytosol)
   Genes: G_fig_222_273_peg_31 or G_fig_222_273_peg_32 or G_fig_222_273_peg_3233 or G_fig_222_273_peg_4196

Genes: G_fig_222_273_peg_2704, G_fig_222_273_peg_1340, G_fig_222_273_peg_1310, G_fig_222_273_peg_4878, G_fig_222_273_peg_31, G_fig_222_273_peg_32, G_fig_222_273_peg_3233, G_fig_222_273_peg_4196

Subsystem: Glutathione metabolism